# Cardiolipin Biosynthesis CL(20:3(11Z,14Z,17Z)/18:2(9Z,12Z)/18:2(9Z,12Z)/20:5(5Z,8Z,11Z,14Z,17Z)) (SMP0242737)

Organism: Homo sapiens
Category: Metabolite Pathway / Metabolic

## Summary
Cardiolipin (CL) is an important component of the inner mitochondrial membrane where it constitutes about 20% of the total lipid composition. It is essential for the optimal function of numerous enzymes that are involved in mitochondrial energy metabolism (Wikipedia). Cardiolipin biosynthesis occurs mainly in the mitochondria, but there also exists an alternative synthesis route for CDP-diacylglycerol that takes place in the endoplasmic reticulum. This second route may supplement this pathway. All membrane-localized enzymes are coloured dark green in the image. First, dihydroxyacetone phosphate (or glycerone phosphate) from glycolysis is used by the cytosolic enzyme glycerol-3-phosphate dehydrogenase [NAD(+)] to synthesize sn-glycerol 3-phosphate. Second, the mitochondrial outer membrane enzyme glycerol-3-phosphate acyltransferase esterifies an acyl-group to the sn-1 position of sn-glycerol 3-phosphate to form 1-acyl-sn-glycerol 3-phosphate (lysophosphatidic acid or LPA). Third, the enzyme 1-acyl-sn-glycerol-3-phosphate acyltransferase converts LPA into phosphatidic acid (PA or 1,2-diacyl-sn-glycerol 3-phosphate) by esterifying an acyl-group to the sn-2 position of the glycerol backbone. PA is then transferred to the inner mitochondrial membrane to continue cardiolipin synthesis. Fourth, magnesium-dependent phosphatidate cytidylyltransferase catalyzes the conversion of PA into CDP-diacylglycerol. Fifth, CDP-diacylglycerol--glycerol-3-phosphate 3-phosphatidyltransferase synthesizes phosphatidylglycerophosphate (PGP). Sixth, phosphatidylglycerophosphatase and protein-tyrosine phosphatase dephosphorylates PGP to form phosphatidylglycerol (PG). Last, cardiolipin synthase catalyzes the synthesis of cardiolipin by transferring a phosphatidyl group from a second CDP-diacylglycerol to PG. It requires a divalent metal cation cofactor.

## Proteins
Glycerol-3-phosphate dehydrogenase [NAD(+)], cytoplasmic (GPD1, P21695); 1-Acyl-sn-glycerol-3-phosphate acyltransferase epsilon (AGPAT5, Q9NUQ2); Phosphatidate cytidylyltransferase 2 (CDS2, O95674); CDP-diacylglycerol--glycerol-3-phosphate 3-phosphatidyltransferase, mitochondrial (PGS1, Q32NB8); Phosphatidylglycerophosphatase and protein-tyrosine phosphatase 1 (PTPMT1, Q8WUK0); Cardiolipin synthase (CRLS1, Q9UJA2); Glycerol-3-phosphate acyltransferase

## Genes in the diagram
GPAM

## Metabolites
CDP-DG(18:2(9Z,12Z)/20:5(5Z,8Z,11Z,14Z,17Z)); Coenzyme A; Cytidine monophosphate; Cytidine triphosphate; Dihydroxyacetone phosphate; Eicosatrienoyl-CoA; Glycerol 3-phosphate; Hydrogen Ion; Linoleoyl-CoA; NAD; NADH; PG(16:0/16:0); Phosphate; Pyrophosphate; Water

## Reactions among these elements
1. Dihydroxyacetone phosphate + NADH => Glycerol 3-phosphate + NAD; enzyme: Glycerol-3-phosphate dehydrogenase [NAD(+)], cytoplasmic (GPD1)

## References
PMID 16678169, PMID 21173190, PMID 22409430, PMID 16460752, PMID 24549054, PMID 7772607, PMID 14702039, PMID 17974005